# Cardiolipin Biosynthesis CL(22:6(4Z,7Z,10Z,13Z,16Z,19Z)/18:4(6Z,9Z,12Z,15Z)/16:1(9Z)/18:2(9Z,12Z)) (SMP0709272)

Organism: Rattus norvegicus
Category: Metabolite Pathway / Metabolic

## Summary
Cardiolipin (CL) is an important component of the inner mitochondrial membrane where it constitutes about 20% of the total lipid composition. It is essential for the optimal function of numerous enzymes that are involved in mitochondrial energy metabolism (Wikipedia). Cardiolipin biosynthesis occurs mainly in the mitochondria, but there also exists an alternative synthesis route for CDP-diacylglycerol that takes place in the endoplasmic reticulum. This second route may supplement this pathway. All membrane-localized enzymes are coloured dark green in the image. First, dihydroxyacetone phosphate (or glycerone phosphate) from glycolysis is used by the cytosolic enzyme glycerol-3-phosphate dehydrogenase [NAD(+)] to synthesize sn-glycerol 3-phosphate. Second, the mitochondrial outer membrane enzyme glycerol-3-phosphate acyltransferase esterifies an acyl-group to the sn-1 position of sn-glycerol 3-phosphate to form 1-acyl-sn-glycerol 3-phosphate (lysophosphatidic acid or LPA). Third, the enzyme 1-acyl-sn-glycerol-3-phosphate acyltransferase converts LPA into phosphatidic acid (PA or 1,2-diacyl-sn-glycerol 3-phosphate) by esterifying an acyl-group to the sn-2 position of the glycerol backbone. PA is then transferred to the inner mitochondrial membrane to continue cardiolipin synthesis. Fourth, magnesium-dependent phosphatidate cytidylyltransferase catalyzes the conversion of PA into CDP-diacylglycerol. Fifth, CDP-diacylglycerol--glycerol-3-phosphate 3-phosphatidyltransferase synthesizes phosphatidylglycerophosphate (PGP). Sixth, phosphatidylglycerophosphatase and protein-tyrosine phosphatase dephosphorylates PGP to form phosphatidylglycerol (PG). Last, cardiolipin synthase catalyzes the synthesis of cardiolipin by transferring a phosphatidyl group from a second CDP-diacylglycerol to PG. It requires a divalent metal cation cofactor.

## References
PMID 15057822, PMID 22673903, PMID 15489334, PMID 15632090